267212.13 (emmamglass/ProbioticsAndWomensHealth): Fatty Acid Degradation
Organism: Neisseria bacilliformis
4 reactions and 6 genes.
The model file names no subsystems; reactions are grouped by the subsystem or pathway that their identifiers have in BiGG, VMH, KEGG or MetaCyc, so a group may be only a fragment of its pathway.
Gene identifiers with a prefix, such as eex:EZJ17_08320, appear to be sequence matches in KEGG and can belong to other species.

1. primary_alcohol:NAD+ oxidoreductase, EC 1.1.1.1, 1.1.1.71
   1-Alcohol + NAD <=> RCHO + NADH + H+  (cytosol)
   Genes: eex:EZJ17_08320 or std:SPPN_10495 or reh:H16_B1699

2. Aldehyde:NAD+ oxidoreductase, EC 1.2.1.3, 1.2.1.5
   H2O + NAD + RCHO <=> Fatty acid + NADH + 2 H+  (cytosol)
   Genes: nek:CGZ77_04935

3. Butanoyl-CoA:oxygen 2-oxidoreductase, EC 1.3.3.6, 1.3.8.1, 1.3.99.-
   Butyryl-CoA + FAD <=> Crotonyl-CoA + FADH2  (cytosol)
   Genes: fnu:FN1424

4. Probable Enoyl-Coa Hydratase/Isomerase, EC 4.2.1.-, 4.2.1.17, 4.2.1.55
   Crotonyl-CoA + H2O <=> (S)-3-Hydroxybutyryl-CoA  (cytosol)
   Genes: dex:HWD60_13890